Glycine, serine and threonine metabolism in Enterobacter cloacae subsp. cloacae (strain ATCC 13047 / DSM 30054 / NBRC 13535 / NCDC 279-56)
Subsystem of Path2Models BMID000000140774, a genome-scale metabolic model of Enterobacter cloacae subsp. cloacae (strain ATCC 13047 / DSM 30054 / NBRC 13535 / NCDC 279-56). It holds 39 reactions and 45 genes.
The model assigns no subsystems; reactions are grouped by the KEGG pathway of their KEGG reaction, so a group may be only a fragment of its pathway. Arrows are two-way because the pipeline did not curate directions.

reaction | equation | compartment | EC | gene rule | PMID
MNXR30981_i: L-2,4-diaminobutyrate:2-oxoglutarate 4-aminotransferase | 2-oxoglutarate + L-2,4-diazaniumylbutyrate <=> L-aspartate 4-semialdehyde + L-glutamate | intracellular | 2.6.1.-, 2.6.1.76 | ECL_03421 | -
MNXR832_i: L-Aspartate-4-semialdehyde:NADP+ oxidoreductase (phosphorylating) | H(+) + 4-phosphonato-L-aspartic acid(2-) + NADPH <=> L-aspartate 4-semialdehyde + NADP(+) + phosphate | intracellular | 1.2.1.11 | ECL_02168 or ECL_04795 | -
MNXR3044_i: L-Homoserine:NAD+ oxidoreductase | H(+) + NADH(2-) + L-aspartate 4-semialdehyde <=> L-homoserine zwitterion + NAD(+) | intracellular | 1.1.1.3 | ECL_00814 or ECL_05038 | -
MNXR3047_i: ATP:L-homoserine O-phosphotransferase | H(+) + O-phosphonato-L-homoserine(2-) + ADP <=> ATP + L-homoserine zwitterion | intracellular | 2.7.1.39 | ECL_00815 | -
MNXR3045_i: L-homoserine:NADP+ oxidoreductase | H(+) + L-aspartate 4-semialdehyde + NADPH <=> L-homoserine zwitterion + NADP(+) | intracellular | 1.1.1.3 | ECL_00814 or ECL_05038 | -
MNXR947_i: p-Cumic alcohol:NADP+ oxidoreductase | H2O + betaine aldehyde + NADP(+) <=> 2 H(+) + betaine + NADPH | intracellular | 1.2.1.8 | ECL_03122 | -
MNXR946_i: p-cumic alcohol:NAD+ oxidoreductase | H2O + betaine aldehyde + NAD(+) <=> 2 H(+) + NADH(2-) + betaine | intracellular | 1.2.1.3, 1.2.1.8 | ECL_03122 | -
MNXR949_i: Trimethylaminoacetate:L-homosysteine S-methyltransferase | homocysteine zwitterion + betaine <=> N,N-dimethylglycine zwitterion + L-methionine zwitterion | intracellular | 2.1.1.5 | ECL_00270 or ECL_01102 or ECL_02018 or ECL_02095 or ECL_04966 | -
MNXR4184_i: 3-Phospho-D-glycerate:NAD+ 2-oxidoreductase | H(+) + NADH(2-) + 3-phospho-hydroxypyruvate <=> 3-phospho-D-glycerate + NAD(+) | intracellular | 1.1.1.95 | ECL_04239 or ECL_04872 | -
MNXR4195_i: 2-Phospho-D-glycerate 2,3-phosphomutase | 3-phospho-D-glycerate <=> 2-phospho-D-glycerate | intracellular | 5.4.2.1, 5.4.2.4 | ECL_00152 or ECL_00501 or ECL_00808 or ECL_02982 | -
MNXR2756_i: ATP:(R)-glycerate 3-phosphotransferase | H(+) + 3-phospho-D-glycerate + ADP <=> D-glycerate + ATP | intracellular | 2.7.1.31 | ECL_04119 | -
MNXR2769_i: D-Glycerate:NAD+ 2-oxidoreductase | H(+) + NADH(2-) + 3-hydroxypyruvate <=> D-glycerate + NAD(+) | intracellular | 1.1.1.26, 1.1.1.29, 1.1.1.79, 1.1.1.81 | ECL_02607 | -
MNXR3016_i: D-Glycerate:NADP+ 2-oxidoreductase | H(+) + 3-hydroxypyruvate + NADPH <=> D-glycerate + NADP(+) | intracellular | 1.1.1.79, 1.1.1.81, 1.1.1.92 | ECL_02607 | -
MNXR18214_i: R08558 | H(+) + betaine aldehyde + NADPH <=> NADP(+) + choline | intracellular | 1.1.1.-, 1.1.1.1 | ECL_03123 or ECL_03528 | -
MNXR56289_i: choline:acceptor 1-oxidoreductase | choline + an oxidized electron acceptor <=> AH2 + betaine aldehyde | intracellular | 1.1.99.1 | ECL_03123 or ECL_03528 | -
MNXR1151_i: R08557 | H(+) + NADH(2-) + betaine aldehyde <=> NAD(+) + choline | intracellular | 1.1.1.-, 1.1.1.1, 1.1.99.1 | ECL_03123 or ECL_03528 | -
MNXR5057_i: L-threonine:NAD+ oxidoreductase | 2 H(+) + NADH(2-) + L-2-amino-3-oxobutanoate <=> L-threonine zwitterion + NAD(+) | intracellular | 1.1.1.103 | ECL_00142 | -
MNXR2572_i: dihydrolipoylprotein:NAD+ oxidoreductase | H(+) + NADH(2-) + lipoylprotein <=> dihydrolipoylprotein + NAD(+) | intracellular | 1.8.1.4 | ECL_00915 | -
MNXR55550_i: S-aminomethyldihydrolipoylprotein:(6S)-tetrahydrofolate aminomethyltransferase (ammonia-forming) | NH4(+) + dihydrolipoylprotein + (6R)-5,10-methylenetetrahydrofolate <=> (6S)-5,6,7,8-tetrahydrofolate + S(8)-aminomethyldihydrolipoylprotein | intracellular | 2.1.2.10 | ECL_04232 or ECL_03888 | -
MNXR55549_i: glycine:lipoylprotein oxidoreductase (decarboxylating and acceptor-aminomethylating) | CO(2) + S(8)-aminomethyldihydrolipoylprotein <=> glycine + lipoylprotein | intracellular | 1.4.4.2 | ECL_04230 | -
MNXR5056_i: L-Allothreonine acetaldehyde-lyase | glycine + acetaldehyde <=> L-allothreonine zwitterion | intracellular | 4.1.2.48, 4.1.2.49, 4.1.2.5 | ECL_02782 | -
MNXR2619_i: 5,10-Methylenetetrahydrofolate:glycine hydroxymethyltransferase | (6R)-5,10-methylenetetrahydrofolate + H2O + glycine <=> L-serine + (6S)-5,6,7,8-tetrahydrofolate | intracellular | 2.1.2.1 | ECL_03888 or ECL_04232 | -
MNXR1363_i: L-serine hydro-lyase (adding homocysteine; L-cystathionine-forming) | H2O + L-cystathionine dizwitterion <=> homocysteine zwitterion + L-serine | intracellular | 4.2.1.22 | ECL_02360 | -
MNXR4486_i: O-phospho-L-serine phosphohydrolase | H2O + O-phospho-L-serine <=> L-serine + phosphate | intracellular | 3.1.3.2, 3.1.3.26, 3.1.3.3, 3.1.3.8 | ECL_00799 | -
MNXR4812_i: L-serine ammonia-lyase | NH4(+) + pyruvate <=> L-serine | intracellular | 4.2.1.13, 4.3.1.15, 4.3.1.17, 4.3.1.19 | ECL_01490 or ECL_04130 or ECL_04511 or ECL_05010 | -
MNXR58187_i: CDP-diacylglycerol:L-serine 3-phosphatidyltransferase | H(+) + CMP + 3-sn-phosphatidyl-L-serine <=> a CDP-diacylglycerol + L-serine | intracellular | 2.7.8.8 | ECL_03921 | -
MNXR5139_i: L-serine hydro-lyase [adding 1-C-(indol-3-yl)glycerol 3-phosphate; L-tryptophan and glyceraldehyde-3-phosphate-forming] | H2O + D-glyceraldehyde 3-phosphate + L-tryptophan zwitterion <=> L-serine + (1S,2R)-1-C-(indol-3-yl)glycerol 3-phosphate(2-) | intracellular | 4.2.1.20 | ECL_01725 or ECL_01726 | -
MNXR35532_i: L-serine hydro-lyase (adding hydrogen sulfide, L-cysteine-forming) | H2O + L-cysteine zwitterion <=> H(+) + L-serine + hydrogen sulfide | intracellular | 4.2.1.22, 4.4.1.1 | ECL_02360 | -
MNXR5465_i: L-Serine:glyoxylate aminotransferase | L-serine + glyoxylate <=> glycine + 3-hydroxypyruvate | intracellular | 2.6.1.45 | ECL_03888 | -
MNXR5055_i: L-threonine acetaldehyde-lyase (glycine-forming) | glycine + acetaldehyde <=> L-threonine zwitterion | intracellular | 4.1.2.48, 4.1.2.5 | ECL_02782 | -
MNXR5058_i: L-threonine ammonia-lyase (2-oxobutanoate-forming) | NH4(+) + 2-oxobutanoate <=> L-threonine zwitterion | intracellular | 4.3.1.19 | ECL_04511 or ECL_05010 | -
MNXR5064_i: O-phospho-L-homoserine phosphate-lyase (adding water;L-threonine-forming) | O-phosphonato-L-homoserine(2-) + H2O <=> L-threonine zwitterion + phosphate | intracellular | 4.2.3.1, 4.2.99.2 | ECL_00816 | -
MNXR2743_i: Acetyl-CoA:glycine C-acetyltransferase | H(+) + CoA + L-2-amino-3-oxobutanoate <=> acetyl-CoA(4-) + glycine | intracellular | 2.3.1.29, 2.3.1.37 | ECL_00141 | -
MNXR32268_i: 3-Phosphoserine:2-oxoglutarate aminotransferase | 2-oxoglutarate + O-phospho-L-serine <=> 3-phospho-hydroxypyruvate + L-glutamate | intracellular | 2.6.1.52 | ECL_02746 | -
MNXR1358_i: L-cystathionine cysteine-lyase (deaminating; 2-oxobutanoate-forming) | H2O + L-cystathionine dizwitterion <=> NH4(+) + 2-oxobutanoate + L-cysteine zwitterion | intracellular | 4.4.1.1 | ECL_02361 | -
MNXR4811_i: D-serine ammonia-lyase | NH4(+) + pyruvate <=> D-serine zwitterion | intracellular | 4.3.1.18 | ECL_00023 | -
MNXR314_i: aminoacetone:oxygen oxidoreductase(deaminating) | NH4(+) + hydrogen peroxide + methylglyoxal <=> ammonioacetone + H2O + dioxygen | intracellular | 1.4.3.21, 1.4.3.4 | ECL_02157 | -
MNXR861_i: ATP:L-aspartate 4-phosphotransferase | ATP + L-aspartate(1-) <=> 4-phosphonato-L-aspartic acid(2-) + ADP | intracellular | 2.7.2.4 | ECL_00276 or ECL_00814 or ECL_05038 | -
MNXR8729_i: L-2,4-diaminobutanoate carboxy-lyase | H(+) + L-2,4-diazaniumylbutyrate <=> CO(2) + propane-1,3-diamine | intracellular | 4.1.1.86 | ECL_03422 | -